1,5-anhydrofructose degradation in an organism or community that the file does not name
Subsystem of GCA_042849935.1 (dienerlab/2026_strain_course), a genome-scale metabolic model of an organism or community that the file does not name. It holds 7 reactions and 4 genes.

- D-glucose-6-phosphate ⇌ D-fructose-6-phosphate in the cytosol. D-glucose-6-phosphate aldose-ketose-isomerase (EC 5.3.1.9), encoded by BAABZL010000001_1_1672 or BAABZL010000001_1_328.
- D-mannose-6-phosphate ⇌ D-fructose-6-phosphate in the cytosol. D-mannose-6-phosphate aldose-ketose-isomerase (EC 5.3.1.8), encoded by BAABZL010000001_1_1847.
- beta-D-Glucose 6-phosphate ⇌ D-fructose-6-phosphate in the cytosol. beta-D-Glucose 6-phosphate ketol-isomerase (EC 5.3.1.9), encoded by BAABZL010000001_1_1672 or BAABZL010000001_1_328.
- ATP + D-Mannose → H+ + ADP + D-mannose-6-phosphate in the cytosol. ATP:D-mannose 6-phosphotransferase (EC 2.7.1.1, 2.7.1.2), encoded by BAABZL010000001_1_518.
- D-mannose-6-phosphate ⇌ 6-O-phosphonato-beta-D-fructofuranose in the cytosol. D-mannose-6-phosphate aldose-ketose-isomerase (EC 5.3.1.8), encoded by BAABZL010000001_1_1847.
- 6-O-phosphonato-alpha-D-glucopyranose ⇌ 6-O-phosphonato-beta-D-fructofuranose in the cytosol. alpha-D-Glucose 6-phosphate ketol-isomerase (EC 5.3.1.9), encoded by BAABZL010000001_1_1672 or BAABZL010000001_1_328.
- D-glucose-6-phosphate ⇌ beta-D-Glucose 6-phosphate in the cytosol. alpha-D-Glucose 6-phosphate ketol-isomerase (EC 5.3.1.9), encoded by BAABZL010000001_1_1672 or BAABZL010000001_1_328.